A KEGG organism pathway
Organism: Halomonas sp. FeN2 (Prokaryotes > Bacteria > other Gammaproteobacteria > Halomonas)
Derived from the reference map by orthology, which does not show that the pathway is active here.
Only part of this genome's gene assignments is listed here.

## Reaction sequence 1
(1) Chorismate <=> 4-Hydroxybenzoate. 4-Hydroxybenzoate + Pyruvate <=> Chorismate (R01302, EC 4.1.3.40). Catalysed by chorismate lyase: KF947_11115.
(2) 4-Hydroxybenzoate + all-trans-Polyprenyl diphosphate => 4-Hydroxy-3-polyprenylbenzoate. all-trans-Polyprenyl diphosphate + 4-Hydroxybenzoate <=> 4-Hydroxy-3-polyprenylbenzoate + Diphosphate (R05000, EC 2.5.1.39). Catalysed by 4-hydroxybenzoate polyprenyltransferase: ubiA (KF947_11110).
(3) 4-Hydroxy-3-polyprenylbenzoate => 2-Polyprenylphenol. 2-Polyprenylphenol + CO2 <=> 4-Hydroxy-3-polyprenylbenzoate (R04985, EC 4.1.1.98). Catalysed by 4-hydroxy-3-polyprenylbenzoate decarboxylase: ubiD (KF947_14395); flavin prenyltransferase: KF947_01890.
(4) 2-Polyprenylphenol => 2-Polyprenyl-6-hydroxyphenol. 2-Polyprenylphenol + NADPH + H+ + Oxygen <=> 2-Polyprenyl-6-hydroxyphenol + NADP+ + H2O (R08768, EC 1.14.13.240). Catalysed by 2-polyprenylphenol 6-hydroxylase: KF947_11730.
(5) 2-Polyprenyl-6-hydroxyphenol => 2-Polyprenyl-6-methoxyphenol. 2-Polyprenyl-6-hydroxyphenol + S-Adenosyl-L-methionine <=> 2-Polyprenyl-6-methoxyphenol + S-Adenosyl-L-homocysteine (R08769, EC 2.1.1.222). Catalysed by 2-polyprenyl-6-hydroxyphenyl methylase / 3-demethylubiquinone-9 3-methyltransferase: ubiG (KF947_00865).
(6) 2-Polyprenyl-6-methoxyphenol => 2-Methoxy-6-all-trans-polyprenyl-1,4-benzoquinol. 2-Polyprenyl-6-methoxyphenol + Oxygen <=> 2-Methoxy-6-all-trans-polyprenyl-1,4-benzoquinol + H2O (R12658, EC 1.14.13.-). Catalysed by 2-octaprenyl-6-methoxyphenol hydroxylase: ubiH (KF947_11725).
(7) 2-Methoxy-6-all-trans-polyprenyl-1,4-benzoquinol => 5-Methoxy-2-methyl-3-(all-trans-polyprenyl)benzene-1,4-diol. S-Adenosyl-L-methionine + 2-Methoxy-6-all-trans-polyprenyl-1,4-benzoquinol <=> S-Adenosyl-L-homocysteine + 5-Methoxy-2-methyl-3-(all-trans-polyprenyl)benzene-1,4-diol (R09737, EC 2.1.1.201). Catalysed by demethylmenaquinone methyltransferase / 2-methoxy-6-polyprenyl-1,4-benzoquinol methylase: ubiE (KF947_06545).
(8) 5-Methoxy-2-methyl-3-(all-trans-polyprenyl)benzene-1,4-diol => 3-Demethylubiquinol. 5-Methoxy-2-methyl-3-(all-trans-polyprenyl)benzene-1,4-diol + Reduced acceptor + Oxygen <=> 3-Demethylubiquinol + Acceptor + H2O (R12067, EC 1.14.99.60). Catalysed by 3-demethoxyubiquinol 3-hydroxylase: KF947_15150; 3-demethoxyubiquinol 3-hydroxylase: coq7 (KF947_03650).
(9) 3-Demethylubiquinol => Ubiquinol. S-Adenosyl-L-methionine + 3-Demethylubiquinol <=> S-Adenosyl-L-homocysteine + Ubiquinol (R12657, EC 2.1.1.64). Catalysed by 2-polyprenyl-6-hydroxyphenyl methylase / 3-demethylubiquinone-9 3-methyltransferase: ubiG.

## Reaction sequence 2
(1) Chorismate <=> 4-Hydroxybenzoate. Reaction R01302 (KF947_11115), as in step 1 of reaction sequence 1.
(2) 4-Hydroxybenzoate + all-trans-Polyprenyl diphosphate => 4-Hydroxy-3-polyprenylbenzoate. Reaction R05000 (ubiA), as in step 2 of reaction sequence 1.
(3) 4-Hydroxy-3-polyprenylbenzoate => 2-Polyprenylphenol. Reaction R04985 (ubiD, KF947_01890), as in step 3 of reaction sequence 1.
(4) 2-Polyprenylphenol => 2-Polyprenyl-6-hydroxyphenol. 2-Polyprenylphenol + Prephenate + Acceptor <=> 2-Polyprenyl-6-hydroxyphenol + Phenylpyruvate + CO2 + Reduced acceptor (R13439, EC 1.97.1.15). Catalysed by 2-(all-trans-polyprenyl)phenol 6-hydroxylase (prephenate) UbiU: KF947_01250; 2-(all-trans-polyprenyl)phenol 6-hydroxylase (prephenate) UbiV: KF947_01255.
(5) 2-Polyprenyl-6-hydroxyphenol => 2-Polyprenyl-6-methoxyphenol. Reaction R08769 (ubiG), as in step 5 of reaction sequence 1.
(6) 2-Polyprenyl-6-methoxyphenol => 2-Methoxy-6-all-trans-polyprenyl-1,4-benzoquinol. 2-Polyprenyl-6-methoxyphenol + Prephenate + Acceptor <=> 2-Methoxy-6-all-trans-polyprenyl-1,4-benzoquinol + Phenylpyruvate + CO2 + Reduced acceptor (R13440, EC 1.97.1.15). Catalysed by 2-(all-trans-polyprenyl)phenol 6-hydroxylase (prephenate) UbiU: KF947_01250; 2-(all-trans-polyprenyl)phenol 6-hydroxylase (prephenate) UbiV: KF947_01255.
(7) 2-Methoxy-6-all-trans-polyprenyl-1,4-benzoquinol => 5-Methoxy-2-methyl-3-(all-trans-polyprenyl)benzene-1,4-diol. Reaction R09737 (ubiE), as in step 7 of reaction sequence 1.
(8) 5-Methoxy-2-methyl-3-(all-trans-polyprenyl)benzene-1,4-diol => 3-Demethylubiquinol. 5-Methoxy-2-methyl-3-(all-trans-polyprenyl)benzene-1,4-diol + Prephenate + Acceptor <=> 3-Demethylubiquinol + Phenylpyruvate + CO2 + Reduced acceptor (R13441, EC 1.97.1.15). Catalysed by 2-(all-trans-polyprenyl)phenol 6-hydroxylase (prephenate) UbiU: KF947_01250; 2-(all-trans-polyprenyl)phenol 6-hydroxylase (prephenate) UbiV: KF947_01255.
(9) 3-Demethylubiquinol => Ubiquinol. Reaction R12657 (ubiG), as in step 9 of reaction sequence 1.

## Reaction sequence 3 (genes listed for only part of it)
(1) Chorismate <=> Isochorismate (R01717, EC 5.4.4.2). Catalysed by menaquinone-specific isochorismate synthase: KF947_08180.
(2) Isochorismate => 2-Succinyl-5-enolpyruvyl-6-hydroxy-3-cyclohexene-1-carboxylate. Isochorismate + 2-Oxoglutarate <=> 2-Succinyl-5-enolpyruvyl-6-hydroxy-3-cyclohexene-1-carboxylate + CO2 (R08165, EC 2.2.1.9). Catalysed by 2-succinyl-5-enolpyruvyl-6-hydroxy-3-cyclohexene-1-carboxylate synthase: KF947_08175.
(3) 2-Succinyl-5-enolpyruvyl-6-hydroxy-3-cyclohexene-1-carboxylate => (1R,6R)-6-Hydroxy-2-succinylcyclohexa-2,4-diene-1-carboxylate. 2-Succinyl-5-enolpyruvyl-6-hydroxy-3-cyclohexene-1-carboxylate <=> (1R,6R)-6-Hydroxy-2-succinylcyclohexa-2,4-diene-1-carboxylate + Pyruvate (R08166, EC 4.2.99.20). Catalysed by 2-succinyl-6-hydroxy-2,4-cyclohexadiene-1-carboxylate synthase: menH (KF947_08170).
(4) (1R,6R)-6-Hydroxy-2-succinylcyclohexa-2,4-diene-1-carboxylate => 2-Succinylbenzoate. 2-Succinylbenzoate + H2O <=> (1R,6R)-6-Hydroxy-2-succinylcyclohexa-2,4-diene-1-carboxylate (R04031, EC 4.2.1.113). Catalysed by o-succinylbenzoate synthase: menC (KF947_08135).
(5) 2-Succinylbenzoate => 2-Succinylbenzoyl-CoA. ATP + 2-Succinylbenzoate + CoA <=> AMP + Diphosphate + 2-Succinylbenzoyl-CoA (R04030, EC 6.2.1.26). Catalysed by o-succinylbenzoate---CoA ligase: KF947_08115.
(6) 2-Succinylbenzoyl-CoA <=> 1,4-Dihydroxy-2-naphthoyl-CoA. 2-Succinylbenzoyl-CoA <=> 1,4-Dihydroxy-2-naphthoyl-CoA + H2O (R07263, EC 4.1.3.36). Catalysed by naphthoate synthase: menB (KF947_08140).
(7) 1,4-Dihydroxy-2-naphthoyl-CoA => 1,4-Dihydroxy-2-naphthoate. Reaction R07262.
(8) 1,4-Dihydroxy-2-naphthoate + all-trans-Polyprenyl diphosphate => Demethylmenaquinol. all-trans-Polyprenyl diphosphate + 1,4-Dihydroxy-2-naphthoate <=> Demethylmenaquinol + Diphosphate + CO2 (R10757, EC 2.5.1.74). Catalysed by 1,4-dihydroxy-2-naphthoate polyprenyltransferase: KF947_08190.
(9) Demethylmenaquinol => Menaquinol. Demethylmenaquinol + S-Adenosyl-L-methionine <=> Menaquinol + S-Adenosyl-L-homocysteine (R09736, EC 2.1.1.163). Catalysed by demethylmenaquinone methyltransferase / 2-methoxy-6-polyprenyl-1,4-benzoquinol methylase: ubiE.

## Further reactions
  Phylloquinone => Phylloquinol. Phylloquinone + NADH + H+ <=> Phylloquinol + NAD+ (R03816, EC 1.6.5.2). Catalysed by NAD(P)H dehydrogenase (quinone): KF947_04670; NAD(P)H dehydrogenase (quinone): wrbA (KF947_00715), wrbA (KF947_03935).
  Links 2-Polyprenyl-3-methyl-6-methoxy-1,4-benzoquinone and 2-Polyprenyl-3-methyl-5-hydroxy-6-methoxy-1,4-benzoquinone. 2-Polyprenyl-3-methyl-6-methoxy-1,4-benzoquinone + Reduced acceptor + Oxygen <=> 2-Polyprenyl-3-methyl-5-hydroxy-6-methoxy-1,4-benzoquinone + Acceptor + H2O (R08775, EC 1.14.13.-). Catalysed by 3-demethoxyubiquinol 3-hydroxylase: KF947_15150; 3-demethoxyubiquinol 3-hydroxylase: coq7.
  Menaquinone => Menaquinol. Menaquinone + H+ + NADH <=> Menaquinol + NAD+ (R02964, EC 1.6.5.2). Catalysed by NAD(P)H dehydrogenase (quinone): KF947_04670; NAD(P)H dehydrogenase (quinone): wrbA.
  3-(4-Hydroxyphenyl)pyruvate => Homogentisate. 3-(4-Hydroxyphenyl)pyruvate + Oxygen <=> Homogentisate + CO2 (R02521, EC 1.13.11.27). Catalysed by 4-hydroxyphenylpyruvate dioxygenase: hppD (KF947_09470).
  4-Hydroxybenzoyl-CoA => 4-Hydroxybenzoate. 4-Hydroxybenzoyl-CoA + H2O <=> 4-Hydroxybenzoate + CoA (R01301, EC 3.1.2.23). Catalysed by 4-hydroxybenzoyl-CoA thioesterase: KF947_18980.
  2-Polyprenyl-6-methoxyphenol + Oxygen <=> 2-Polyprenyl-6-methoxy-1,4-benzoquinone + H2O (R08773, EC 1.14.13.-). Catalysed by 2-octaprenyl-6-methoxyphenol hydroxylase: ubiH.
  2-Polyprenyl-6-methoxy-1,4-benzoquinone + S-Adenosyl-L-methionine <=> 2-Polyprenyl-3-methyl-6-methoxy-1,4-benzoquinone + S-Adenosyl-L-homocysteine (R08774). Catalysed by demethylmenaquinone methyltransferase / 2-methoxy-6-polyprenyl-1,4-benzoquinol methylase: ubiE.

This pathway is Ubiquinone and other terpenoid-quinone biosynthesis - Halomonas sp. FeN2.
KEGG pathway hafn00130
Class: Metabolism > Metabolism of cofactors and vitamins

Ubiquinone (UQ), also called coenzyme Q, and plastoquinone (PQ) are electron carriers in oxidative phosphorylation and photosynthesis, respectively. The quinoid nucleus of ubiquinone is derived from the shikimate pathway; 4-hydroxybenzoate is directly formed from chorismate in bacteria, while it can be formed from either chorismate or tyrosine in yeast. The following biosynthesis of terpenoid moiety involves reactions of prenylation, decarboxylation, and three hydroxylations alternating with three methylations. The order of these reactions are somewhat different between bacteria and yeast. Phylloquinone (vitamin K1), menaquinone (vitamin K2), and tocopherol (vitamin E) are fat-soluble vitamins. Phylloquinone is a compound present in all photosynthetic plants serving as a cofactor for photosystem I-mediated electron transport. Menaquinone is an obligatory component of the electron-transfer pathway in bacteria.

## Modules complete in this genome
  Ubiquinone biosynthesis, prokaryotes, chorismate (+ polyprenyl-PP) => ubiquinol (M00117)
